Glyoxylate and dicarboxylate metabolism in Staphylococcus aureus M0892
Subsystem of AGORA2 Staphylococcus aureus M0892, a genome-scale metabolic model of Staphylococcus aureus M0892, version 2.01. It holds 7 reactions and 9 genes.

reaction | equation | compartment | EC | gene rule | PMID
FDH: Formate Dehydrogenase | Formate + Nicotinamide adenine dinucleotide → Carbon dioxide + Nicotinamide adenine dinucleotide - reduced | cytosol | 1.2.1.2 | B468_RS15410 or B468_RS04690 or B468_RS15270 | -
GCALDL: Glycoaldehyde:CO2 ligase | Carbon dioxide + glycolaldehyde → proton + 3-hydroxypyruvate | cytosol | 4.1.1.40 | - | -
GLFRDO: glu-L[c]:ferredoxin oxidoreductase (transaminating) | Oxidized ferredoxin + 2 L-glutamate ⇌ 2-Oxoglutarate + Reduced ferredoxin + L-glutamine | cytosol | 1.4.7.1 | B468_RS16150 | -
GLXO1: Glyoxylate Oxidase | glyoxylate + Water + Nicotinamide adenine dinucleotide → 2 proton + Nicotinamide adenine dinucleotide - reduced + oxalate(2-) | cytosol | - | B468_RS14505 or B468_RS13615 | -
GLYCLTDx: Glycolate dehydrogenase (NAD) | glyoxylate + proton + Nicotinamide adenine dinucleotide - reduced → glycolate + Nicotinamide adenine dinucleotide | cytosol | 1.1.1.26 | (B468_RS08240 or B468_RS15385) and (B468_RS15385 or B468_RS08240) | -
GLYCLTDy: Glycolate Dehydrogenase (NADP) | glyoxylate + proton + Nicotinamide adenine dinucleotide phosphate - reduced → glycolate + Nicotinamide adenine dinucleotide phosphate | cytosol | 1.1.1.79 | (B468_RS08240 or B468_RS15385) and (B468_RS08240 or B468_RS15385) | -
PGLYCP: Phosphoglycolate Phosphatase | 2-phosphonatoglycolate(3-) + Water → glycolate + hydrogenphosphate | cytosol | 3.1.3.18 | B468_RS15465 | -

Genes: B468_RS15410, B468_RS04690, B468_RS15270, B468_RS16150, B468_RS14505, B468_RS13615, B468_RS08240, B468_RS15385, B468_RS15465